888828.3 (emmamglass/ProbioticsAndWomensHealth), a genome-scale metabolic model of Haemophilus parainfluenzae ATCC 33392: subsystems with one or two reactions
The model file names no subsystems; reactions are grouped by the subsystem or pathway that their identifiers have in BiGG, VMH, KEGG or MetaCyc, so a group may be only a fragment of its pathway.
The model names genes by KEGG entries, such as hpr:PARA_14340. These are probably homologs, not this organism's own genes.

superpathway of (Kdo)2-lipid A biosynthesis
1. D-Arabinose-5-Phosphate Aldose-Ketose-Isomerase, EC 5.3.1.13
   D-Ribulose5-phosphate <=> D-Arabinose5-phosphate  (cytosol)
   Genes: hpr:PARA_14340

pyruvate fermentation to acetate and lactate I
1. Pyruvate Dehydrogenase, EC 1.2.1.-, 1.2.1.M10, 1.2.4.1
   NAD + CoA + Pyruvate <=> Acetyl-CoA + NADH + CO2  (cytosol)
   Genes: hpr:PARA_19380 or hpr:PARA_19360 or hpr:PARA_19370

Tyrosine metabolism
1. 3,4-Dihydroxy-L-Phenylalanine:Oxygen 4,5-Oxidoreductase (Recyclizing), EC 1.13.11.-, 1.13.11.29
   L-Dopa + O2 => 4-(L-Alanin-3-yl)-2-hydroxy-cis,cis-muconate 6-semialdehyde + H+  (cytosol)
   Genes: hpr:PARA_03520
2. L-Tyrosine Phenol-Lyase (Deaminating; Pyruvate-Forming), EC 4.1.99.2
   L-Tyrosine + H2O => Phenol + NH3 + Pyruvate  (cytosol)
   Genes: hpr:PARA_06000

Drug metabolism - cytochrome P450
1. 4-Glutathionyl Cyclophosphamide Hydrolase, EC 2.5.1.18
   Aldophosphamide + GSH <=> 4-Glutathionyl cyclophosphamide + H2O  (cytosol)
   Genes: calo:Cal7507_4477 or mme:Marme_2978 or aaz:ADJ80_08930

Carbon fixation in photosynthetic organisms
1. Transketolase, Putative, EC 2.2.1.1
   D-fructose-6-phosphate + Glyceraldehyde3-phosphate <=> D-Xylulose5-phosphate + D-Erythrose4-phosphate  (cytosol)
   Genes: hpr:PARA_01970
2. Sedoheptulose 1,7-Bisphosphate D-Glyceraldehyde-3-Phosphate-Lyase, EC 4.1.2.-, 4.1.2.13
   Glycerone-phosphate + D-Erythrose4-phosphate <=> Sedoheptulose 1,7-bisphosphate  (cytosol)
   Genes: hpr:PARA_08440

Styrene degradation
1. Acrylamidase, EC 3.5.1.4
   Acrylamide + H2O => Acrylate + NH3  (cytosol)
   Genes: lagg:B0E33_10030

Biosynthesis of ansamycins
1. 1-deoxy-1-imino-D-erythrose 4-phosphate synthase, EC 2.2.1.1
   ribose-5-phosphate + Aminofructose 6-phosphate <=> Iminoerythrose 4-phosphate + Sedoheptulose7-phosphate  (cytosol)
   Genes: hpr:PARA_01970

molybdenum cofactor biosynthesis
1. ATP:molybdopterin adenylyltransferase, EC 2.7.7.75
   Molybdopterin + ATP <=> 5'-O-{[({[(5aR,8R,9aR)-2-amino-4-oxo-6-sulfanyl-7-sulfido-3,5,5a,8,9a,10-hexahydro-4H-pyrano[3,2-g]pteridin-8-yl]methoxy}phosphinato)oxy]phosphinato}adenosine + PPi  (cytosol)
   Genes: rpne:NCTC8284_03738 or hpr:PARA_01470
2. Adenylyl-Molybdopterin:Molybdate Molybdate Transferase (Amp-Forming), EC 2.10.1.1
   Molybdate + 5'-O-{[({[(5aR,8R,9aR)-2-amino-4-oxo-6-sulfanyl-7-sulfido-3,5,5a,8,9a,10-hexahydro-4H-pyrano[3,2-g]pteridin-8-yl]methoxy}phosphinato)oxy]phosphinato}adenosine + H+ <=> Mo-molybdopterin + H2O + AMP  (cytosol)
   Genes: hpr:PARA_18050 or mnr:ACZ75_25005 or asr:WL1483_2535 or aai:AARI_04680 or iva:Isova_2221

cyanate degradation
1. Carbonic acid hydro-lyase, EC 4.2.1.1
   H+ + H2CO3 <=> H2O + CO2  (cytosol)
   Genes: hpr:PARA_17090 or hpr:PARA_09260 or asip:AQUSIP_11000

D-Alanine metabolism
1. ALAR, EC 5.1.1.1
   L-Alanine <=> D-Alanine  (cytosol)
   Genes: hpr:PARA_15130
2. ALAALAr, EC 6.3.2.4
   ATP + 2 D-Alanine => Ala-Ala + ADP + Phosphate + H+  (cytosol)
   Genes: hpr:PARA_12540

Steroid hormone biosynthesis
1. Estrone 3-sulfate sulfohydrolase, EC 3.1.6.1, 3.1.6.2
   Estrone 3-sulfate + H2O => Estrone + Sulfate + H+  (cytosol)
   Genes: hrr:HZS55_14625 or vir:X953_15095

Butanoate metabolism
1. RXN-8889, EC 2.8.3.-
   4-Hydroxybutanoate + Acetyl-CoA <=> 4-Hydroxybutyryl-CoA + Acetate  (cytosol)
   Genes: arf:AR1Y2_2846

superpathway of cytosolic glycolysis (plants), pyruvate dehydrogenase and TCA cycle
1. 2-Oxoglutarate dehydrogenase complex, EC 1.2.1.M9, 1.2.4.2, 1.8.1.4
   NAD + CoA + 2-Oxoglutarate <=> Succinyl-CoA + NADH + CO2  (cytosol)
   Genes: hpr:PARA_19360 or hpr:PARA_15270 or hpr:PARA_15260

glycerol degradation V
1. Phosphoenolpyruvate:glycerone phosphotransferase, EC 2.7.1.121
   Glycerone + Phosphoenolpyruvate => Pyruvate + Glycerone-phosphate  (cytosol)
   Genes: lxx:Lxx09890

enterobacterial common antigen biosynthesis
1. Udp-N-Acetyl-D-Glucosamine:Undecaprenyl-Phosphate N-Acetyl-D-Glucosamine Phosphotransferase, EC 2.7.8.33
   Undecaprenylphosphate + UDP-N-acetylglucosamine <=> Undecaprenyl diphospho N-acetyl-glucosamine + UMP  (cytosol)
   Genes: hpr:PARA_17320 or gur:Gura_3046

superpathway of seleno-compound metabolism
1. O3-Acetyl-L-serine acetate-lyase (adding hydrogen sulfide), EC 2.5.1.47
   O-Acetyl-L-serine + Selenide <=> Selenocysteine + Acetate  (cytosol)
   Genes: pfla:Pflav_073950 or hpr:PARA_07890

Caprolactam degradation
1. epsilon-Caprolactone lactonohydrolase, EC 3.1.1.-, 3.1.1.17
   2-Oxepanone + H2O => 6-Hydroxyhexanoate + H+  (cytosol)
   Genes: kphy:AOZ06_24390

Biosynthesis of unsaturated fatty acids
1. rxn07573, EC 1.1.1.-
   3-Oxostearoyl-CoA + NADPH + H+ <=> 3-Hydroxystearoyl-CoA + NADP  (cytosol)
   Genes: hpr:PARA_02460 or aan:D7S_01338

N-Glycan biosynthesis
1. GDPmannose:dolichyl-phosphate O-beta-D-mannosyltransferase, EC 2.4.1.83
   GDP-mannose + Dolichyl phosphate + H+ <=> Dolichyl phosphate D-mannose + GDP  (cytosol)
   Genes: fcr:HYN56_02860 or pvn:A7sIIA15_02430

C5-Branched dibasic acid metabolism
1. Itaconate--CoA ligase (ADP-forming), EC 6.2.1.5
   Itaconate + ATP + CoA <=> Itaconyl-CoA + ADP + Phosphate  (cytosol)
   Genes: hpr:PARA_15300 or hpr:PARA_15290

Lysine degradation
1. L-Lysine 2,3-aminomutase, EC 5.4.3.2
   L-Lysine <=> L-beta-Lysine  (cytosol)
   Genes: pbs:Plabr_0677

base-degraded thiamine salvage
1. 4-amino-5-aminomethyl-2-methylpyrimidine aminohydrolase, EC 3.5.99.2
   NH3 + Toxopyrimidine => (4-amino-2-methylpyrimidin-5-yl)methanaminium + H2O + H+  (cytosol)
   Genes: hpr:PARA_11450

Toluene degradation
1. Toluene,NADPH:oxogen oxidoreductase (2-hydroxylating), EC 1.14.13.7
   Toluol + NADPH + O2 + H+ => o-Cresol + H2O + NADP  (cytosol)
   Genes: acw:A0J50_11620
2. o-Cresol,NADPH:oxogen oxidoreductase (2-hydroxylating), EC 1.14.13.7
   NADPH + O2 + H+ + o-Cresol => 3-Methylcatechol + H2O + NADP  (cytosol)
   Genes: acw:A0J50_11620

lactose degradation II
1. 3-Ketolactose Hydrolase, EC 3.2.1.23
   3-Ketolactose + H2O <=> 3-Keto-beta-D-galactose + beta-D-Glucose  (cytosol)
   Genes: hpr:PARA_19840

Arachidonic acid metabolism
1. Glutathione: 15-HPETE oxidoreductase, EC 1.11.1.9
   15(S)-HPETE + 2 GSH => Oxidized glutathione + 15(S)-HETE + H2O  (cytosol)
   Genes: paco:AACT_1033
2. Glutathione: 5-HPETE oxidoreductase, EC 1.11.1.9
   5(S)-HPETE + 2 GSH => 5-HETE + H2O + Oxidized glutathione  (cytosol)
   Genes: paco:AACT_1033

Phenylpropanoid biosynthesis
1. S-Adenosyl-L-Methionine:Caffeoyl-Coa 3-O-Methyltransferase, EC 2.1.1.104
   5-Hydroxyferuloyl-CoA + S-Adenosyl-L-methionine <=> Sinapoyl-CoA + S-Adenosyl-homocysteine + H+  (cytosol)
   Genes: fpm:LA56_1323
2. Beta-D-Glucosyl-2-Coumarinate Glucohydrolase, EC 3.2.1.21
   beta-D-Glucosyl-2-coumarinate + H2O <=> 2-Coumarinate + beta-D-Glucose  (cytosol)
   Genes: now:GBF35_11770

Cyanoamino acid metabolism
1. (R)-Prunasin beta-D-glucohydrolase, EC 3.2.1.118
   H2O + (R)-Prunasin <=> Mandelonitrile + ALPHA-D-GLUCOSE  (cytosol)
   Genes: now:GBF35_11770
2. amygdalin beta-glucosidase, EC 3.2.1.117
   (R)-Prunasin + ALPHA-D-GLUCOSE <=> (R)-Amygdalin + H2O  (cytosol)
   Genes: now:GBF35_11770

Taurine and hypotaurine metabolism
1. Acetyl-Coa:Phosphate Acetyltransferase, EC 2.3.1.8
   Phosphate + Acetyl-CoA <=> CoA + Acetylphosphate  (cytosol)
   Genes: hpr:PARA_17250
2. Acetate Kinase (Ec:2.7.2.1), EC 2.7.2.15
   ATP + Acetate <=> ADP + Acetylphosphate  (cytosol)
   Genes: hpr:PARA_17240

Pentose and glucuronate interconversions
1. GALU, EC 2.7.7.9
   UTP + Glucose-1-phosphate <=> PPi + UDP-glucose  (cytosol)
   Genes: hpr:PARA_10330

Kdo transfer to lipid IVA III (Chlamydia)
1. Cmp-3-Deoxy-D-Manno-Oct-2-Ulosonate:(Kdo)2-Lipid Iva 3-Deoxy-D-Manno-Oct-2-Ulosonate Transferase [(2->8) Glycosidic Bond-Forming], EC 2.4.99.14
   CMP-KDO + kdo2-lipid iva <=> Kdo3-lipid IVA + CMP + H+  (cytosol)
   Genes: hor:Hore_18890 or hhl:Halha_2401 or hpr:PARA_04700

Fatty Acid Degradation
1. Probable Enoyl-Coa Hydratase/Isomerase, EC 4.2.1.-, 4.2.1.17, 4.2.1.55
   Crotonyl-CoA + H2O <=> (S)-3-Hydroxybutyryl-CoA  (cytosol)
   Genes: dex:HWD60_13890

beta-Alanine metabolism
1. 3-Hydroxypropionyl-CoA hydro-lyase, EC 4.2.1.116, 4.2.1.17
   3-Hydroxypropanoyl-CoA <=> Acrylyl-CoA + H2O  (cytosol)
   Genes: dex:HWD60_13890

unsaturated, even numbered fatty acid beta-oxidation
1. Atech2, EC 4.2.1.119, 4.2.1.17, 4.2.1.55
   3-Hydroxybutanoyl-CoA <=> H2O + Crotonyl-CoA  (cytosol)
   Genes: dex:HWD60_13890

Xylene degradation
1. 2-Hydroxy-5-Methyl-Cis,Cis-Muconate 2-Oxo-5-Methyl-Cis-Muconate Isomerase, EC 5.3.2.-
   2-Hydroxy-5-methyl-cis,cis-muconate <=> 2-Oxo-5-methyl-cis-muconate  (cytosol)
   Genes: chro:CXB49_03850

archaetidylserine and archaetidylethanolamine biosynthesis
1. rxn45744_c
   16 Oxidized-ferredoxins + (2S)-2,3-bis{[(3R,7R,11R)-3,7,11,15-tetramethylhexadecyl]oxy}propyl phosphate <=> 2,3-Bis-O-(geranylgeranyl)glycerol 1-phosphate + 16 Reduced-ferredoxins + 16 H+  (cytosol)
2. rxn46348_c, EC 1.3.1.101
   8 NAD(P)+ + (2S)-2,3-bis{[(3R,7R,11R)-3,7,11,15-tetramethylhexadecyl]oxy}propyl phosphate <=> 8 NADH-P-OR-NOP + 8 H+ + 2,3-Bis-O-(geranylgeranyl)glycerol 1-phosphate  (cytosol)

iron reduction and absorption
1. RXN-9458.ce
   2 Fe2+ [extracellular] <=> 2 Fe2+ [cytosol]

L-methionine biosynthesis IV (archaea)
1. rxn41427_c, EC 2.8.1.m
   3 H+ + H2S + L-Aspartate4-semialdehyde + 2 Reduced-ferredoxins <=> H2O + Homocysteine + 2 Oxidized-ferredoxins  (cytosol)

pyoverdine I biosynthesis
1. RXN-11126
   2 N5-formyl-N5-hydroxy-L-ornithine + L-Glutamate + L-Lysine + L-Arginine + 2 L-Serine + L-Tyrosine + 2 L-Threonine + L-2,4-Diaminobutyrate <=> ferribactin + 12 H2O  (cytosol)
2. rxn42091_c
   11 ATP + L-Glutamate + L-Lysine + L-Arginine + 2 L-Serine + L-Tyrosine + 2 L-Threonine + L-2,4-Diaminobutyrate + 2 N5-formyl-N5-hydroxy-L-ornithine <=> H2O + 11 PPi + 11 AMP + 22 H+ + ferribactin  (cytosol)

poly(ribitol phosphate) wall teichoic acid biosynthesis I (B. subtilis)
1. Udp-N-Acetyl-D-Mannosamine:N-Acetyl-Beta-D-Glucosaminyldiphosphoundecaprenol Beta-1,4-N-Acetylmannosaminyltransferase, EC 2.4.1.187
   Undecaprenyl diphospho N-acetyl-glucosamine + UDP-N-acetyl-D-mannosamine <=> N-Acetyl-beta-D-mannosaminyl-1,4-N-acetyl-D- glucosaminyldiphosphoundecaprenol + UDP  (cytosol)

oleoresin monoterpene volatiles biosynthesis
1. (-)-Beta-Phellandrene Synthase, EC 4.2.3.52
   Geranyldiphosphate => (-)-beta-Phellandrene + PPi + H+  (cytosol)

nitrate reduction I (denitrification)
1. Trans-Rxn0-239.Cp
   Nitrite [extracellular] + Nitrate [extracellular] <=> Nitrite [cytosol] + Nitrate [cytosol]

Monoterpenoid biosynthesis
1. Geranyl-Diphosphate Diphosphate-Lyase [Cyclizing, (-)-Endo-Fenchol-Forming], EC 4.2.3.10
   H2O + Geranyldiphosphate <=> Fenchyl alcohol + PPi + H+  (cytosol)

L-lysine biosynthesis I
1. L-Aspartate-4-Semialdehyde Hydro-Lyase (Adding Pyruvate And Cyclizing), EC 4.2.1.52
   Pyruvate + L-Aspartate4-semialdehyde => Dihydrodipicolinate + 2 H2O + H+  (cytosol)

4-aminophenol degradation
1. benzene-1,4-diol synthase, EC 3.5.4.-
   p-Aminophenol + H2O + H+ <=> NH3 + Quinol  (cytosol)

9-decynoate biosynthesis
1. acyl-[acyl-carrier-protein] synthetase  (n-C10:0), EC 6.2.1.20
   Decanoate + ATP + ACP <=> PPi + AMP + H+ + Decanoyl-ACP  (cytosol)

rubber biosynthesis
1. Farnesyl Diphosphate:Isopentenyl Diphosphate Farnesyl Cistransferase, EC 2.5.1.-
   Isopentenyldiphosphate + Farnesyldiphosphate => trans,trans,cis-Geranylgeranyl diphosphate + PPi + H+  (cytosol)

nitrite-dependent anaerobic methane oxidation
1. R09996
   2 NO <=> O2 + N2  (cytosol)